Fatty Acid Degradation in Levilactobacillus brevis
Subsystem of Lactobacillus brevis strain JK09 (Tjmoutinho/Lactobacillus), a genome-scale metabolic model of Levilactobacillus brevis. It holds 3 reactions and 6 genes.
The model file names no subsystems; reactions are grouped by the subsystem or pathway that their identifiers have in BiGG, VMH, KEGG or MetaCyc, so a group may be only a fragment of its pathway.

reaction | equation | compartment | EC | gene rule | PMID
rxn01451_c: (S)-3-Hydroxybutanoyl-CoA:NAD+ oxidoreductase | NAD + (S)-3-Hydroxybutyryl-CoA <-> NADH + H+ + Acetoacetyl-CoA | cytosol | 1.1.1.211, 1.1.1.35 | 1580_._133_._peg_._2061 or 1580_._133_._peg_._2061 | -
rxn00178_c: Acetyl-CoA:acetyl-CoA C-acetyltransferase | 2 Acetyl-CoA <-> CoA + Acetoacetyl-CoA | cytosol | 2.3.1.9 | 1580_._133_._peg_._741 or 1580_._133_._peg_._741 | -
rxn05871_c: primary_alcohol:NAD+ oxidoreductase | NAD + 1-Alcohol <-> NADH + H+ + RCHO | cytosol | 1.1.1.1, 1.1.1.71 | 1580_._133_._peg_._2191 or 1580_._133_._peg_._319 or 1580_._133_._peg_._508 or 1580_._133_._peg_._702 | -